Pathway: Valine, leucine and isoleucine degradation - Synechococcus sp. CC9311
KEGG pathway syg00280
Organism: Synechococcus sp. CC9311 (Prokaryotes > Bacteria > Cyanobacteriota > Synechococcus)
Genes are placed on KEGG's reference pathway by orthology. The organism may not use every step.
Class: Metabolism > Amino acid metabolism

[Reactions]
* L-Leucine <=> 4-Methyl-2-oxopentanoate. L-Leucine + 2-Oxoglutarate <=> 4-Methyl-2-oxopentanoate + L-Glutamate (R01090, EC 2.6.1.42). Catalysed by branched-chain amino acid aminotransferase: ilvE (sync_1354).
* Enzyme N6-(dihydrolipoyl)lysine => Enzyme N6-(lipoyl)lysine. Enzyme N6-(dihydrolipoyl)lysine + NAD+ <=> Enzyme N6-(lipoyl)lysine + NADH + H+ (R07618, EC 1.8.1.4). Catalysed by dihydrolipoyl dehydrogenase: lpdA (sync_0750).
* L-Leucine <=> 4-Methyl-2-oxopentanoate. L-Leucine + H2O + NAD+ <=> 4-Methyl-2-oxopentanoate + Ammonia + NADH + H+ (R01088, EC 1.4.1.9). Catalysed by leucine dehydrogenase: sync_0270.
* (S)-Methylmalonate semialdehyde => Methylmalonate. (S)-Methylmalonate semialdehyde + NAD+ + H2O <=> Methylmalonate + NADH + H+ (R03869, EC 1.2.1.3). Catalysed by aldehyde dehydrogenase (NAD+): sync_0566, sync_2080.
* L-Valine <=> 3-Methyl-2-oxobutanoic acid. L-Valine + 2-Oxoglutarate <=> 3-Methyl-2-oxobutanoic acid + L-Glutamate (R01214, EC 2.6.1.42). Catalysed by branched-chain amino acid aminotransferase: ilvE.
* L-Valine <=> 3-Methyl-2-oxobutanoic acid. L-Valine + H2O + NAD+ <=> 3-Methyl-2-oxobutanoic acid + Ammonia + NADH + H+ (R01434, EC 1.4.1.9). Catalysed by leucine dehydrogenase: sync_0270.
* L-Isoleucine <=> (S)-3-Methyl-2-oxopentanoic acid. L-Isoleucine + 2-Oxoglutarate <=> (S)-3-Methyl-2-oxopentanoic acid + L-Glutamate (R02199, EC 2.6.1.42). Catalysed by branched-chain amino acid aminotransferase: ilvE.
